AGORA2 Enterococcus faecium E3548: Thiamine metabolism
Organism: Enterococcus faecium E3548
5 reactions and 7 genes.

1. hydroxymethylpyrimidine kinase (ATP) (HMPK1), EC 2.7.1.49
   4-Amino-5-hydroxymethyl-2-methylpyrimidine + ATP => 4-Amino-2-methyl-5-phosphomethylpyrimidine + ADP + proton  (cytosol)
   Genes: OKS_RS07710 or OKS_RS06070

2. phosphomethylpyrimidine kinase (PMPK), EC 2.7.4.7
   4-Amino-2-methyl-5-phosphomethylpyrimidine + ATP => 2-Methyl-4-amino-5-hydroxymethylpyrimidine diphosphate + ADP  (cytosol)
   Genes: 1138926.3.57_18.peg

3. tRNA uracil 4-sulfurtransferase (THII)
   Adenylyl-[ThiS protein] + S-sulfanylcysteine-[IscS protein] + Nicotinamide adenine dinucleotide phosphate - reduced <=> AMP + HS-[IscS protein] + Nicotinamide adenine dinucleotide phosphate + Thiocarboxy-[ThiS protein]  (cytosol)
   Genes: 1138926.3.2300_15.peg

4. thiazole phosphate synthesis (THZPSN)
   ATP + L-cysteine + 1-deoxy-D-xylulose 5-phosphate + L-tyrosine => 4-Hydroxy-benzyl alcohol + 4-Methyl-5-(2-phosphoethyl)-thiazole + L-alanine + AMP + Carbon dioxide + Water + proton + Diphosphate  (cytosol)
   Genes: unknown genes and (OKS_RS11805 or OKS_RS16990)

5. Thiamin Pyrophosphokinase (Ec 2.7.6.2) (TMDPK)
   ATP + Thiamin => AMP + proton + Thiamine diphosphate  (cytosol)
   Genes: OKS_RS15475